# Galactose metabolism - Halobacterium sp. NMX12-1
KEGG pathway hanx00052
Organism: Halobacterium sp. NMX12-1 (Prokaryotes > Archaea > Methanobacteriota > Halobacterium)
Derived from the reference map by orthology, which does not show that the pathway is active here.
Only part of this genome's gene assignments is listed here.
Class: Metabolism > Carbohydrate metabolism

Reactions:
UDP-alpha-D-galactose <=> UDP-glucose. UDP-glucose <=> UDP-alpha-D-galactose (R00291, EC 5.1.3.2). Catalysed by UDP-glucose 4-epimerase: ABSL23_09360.
D-Galactonate => 2-Dehydro-3-deoxy-D-galactonate. D-Galactonate <=> 2-Dehydro-3-deoxy-D-galactonate + H2O (R03033, EC 4.2.1.6). Catalysed by galactonate dehydratase: dgoD (ABSL23_13490).
D-Glucose 1-phosphate <=> alpha-D-Glucose 6-phosphate (R00959, EC 5.4.2.2). Catalysed by phosphomannomutase / phosphoglucomutase: glmM (ABSL23_03475).
